BiGGr 1412834_4: Valine, Leucine, and Isoleucine Metabolism
Organism: Escherichia coli FAP1 (genome 1412834.4)
16 reactions and 16 genes.
The model file names no subsystems; reactions are grouped by the subsystem or pathway that their identifiers have in BiGG, VMH, KEGG or MetaCyc, so a group may be only a fragment of its pathway.

reaction | equation | compartment | EC | gene rule | PMID
IPMD: 3-isopropylmalate dehydrogenase | (2R,3S)-3-isopropylmalate(2-) + NAD(1-) -> (2S)-2-isopropyl-3-oxosuccinate(2-) + hydron + NADH(2-) | cytosol | 1.1.1.85 | CKAPEBPO_00590 or CKAPEBPO_02305 | -
OMCDC: 2-Oxo-4-methyl-3-carboxypentanoate decarboxylation | (2S)-2-isopropyl-3-oxosuccinate(2-) + hydron -> 4-methyl-2-oxopentanoate + CO2 | cytosol | 1.1.1.85 | none (spontaneous) | -
LEUTAi: leucine transaminase (irreversible) | 4-methyl-2-oxopentanoate + L-glutamate(1-) -> 2-oxoglutarate(2-) + L-leucine zwitterion | cytosol | 2.6.1.42, 2.6.1.6, 2.6.1.67 | CKAPEBPO_04384 or CKAPEBPO_00098 | -
ILETA: isoleucine transaminase | 2-oxoglutarate(2-) + L-isoleucine zwitterion <-> (S)-3-methyl-2-oxovalerate + L-glutamate(1-) | cytosol | 2.6.1.42 | CKAPEBPO_04384 | -
VALTA: valine transaminase | 2-oxoglutarate(2-) + L-valine zwitterion <-> 3-methyl-2-oxobutanoate + L-glutamate(1-) | cytosol | 2.6.1.42, 2.6.1.6 | CKAPEBPO_04384 | -
IPPS: 2-isopropylmalate synthase | 3-methyl-2-oxobutanoate + acetyl-CoA(4-) + H2O -> (2S)-2-isopropylmalate(2-) + coenzyme A(4-) + hydron | cytosol | 2.3.3.13 | CKAPEBPO_00591 | -
IPPMIb: 2-isopropylmalate hydratase | 2-isopropylmaleate(2-) + H2O <-> (2S)-2-isopropylmalate(2-) | cytosol | 4.2.1.33 | CKAPEBPO_00588 and CKAPEBPO_00589 | -
ACHBS: 2-aceto-2-hydroxybutanoate synthase | 2-oxobutanoate + hydron + pyruvate -> (S)-2-acetyl-2-hydroxybutanoate + CO2 | cytosol | 2.2.1.6 | (CKAPEBPO_04284 and CKAPEBPO_04285) or (CKAPEBPO_00593 and CKAPEBPO_00594) | -
KARA2: ketol-acid reductoisomerase (2-Acetolactate) | (S)-2-acetyl-2-hydroxybutanoate + hydron + NADPH(4-) <-> (2R,3R)-2,3-dihydroxy-3-methylpentanoate + NADP(3-) | cytosol | 1.1.1.86 | CKAPEBPO_04388 | -
DHAD2: Dihydroxy-acid dehydratase (2,3-dihydroxy-3-methylpentanoate) | (2R,3R)-2,3-dihydroxy-3-methylpentanoate -> (S)-3-methyl-2-oxovalerate + H2O | cytosol | 4.2.1.9 | CKAPEBPO_04385 | -
KARA1: ketol-acid reductoisomerase (2,3-dihydroxy-3-methylbutanoate) | (R)-2,3-dihydroxy-3-methylbutanoate + NADP(3-) <-> (2S)-2-hydroxy-2-methyl-3-oxobutanoate + hydron + NADPH(4-) | cytosol | 1.1.1.383, 1.1.1.86 | CKAPEBPO_04388 | -
ACLS: acetolactate synthase | hydron + 2 pyruvate -> (2S)-2-hydroxy-2-methyl-3-oxobutanoate + CO2 | cytosol | 2.2.1.6 | (CKAPEBPO_00593 and CKAPEBPO_00594) or (CKAPEBPO_04284 and CKAPEBPO_04285) | -
VPAMTr: Valine-pyruvate aminotransferase | 3-methyl-2-oxobutanoate + L-alanine <-> pyruvate + L-valine zwitterion | cytosol | 2.6.1.66 | CKAPEBPO_04178 | -
DHAD1: dihydroxy-acid dehydratase (2,3-dihydroxy-3-methylbutanoate) | (R)-2,3-dihydroxy-3-methylbutanoate -> 3-methyl-2-oxobutanoate + H2O | cytosol | 4.2.1.9 | CKAPEBPO_04385 | -
IPPMIa: 3-isopropylmalate dehydratase | (2R,3S)-3-isopropylmalate(2-) <-> 2-isopropylmaleate(2-) + H2O | cytosol | 4.2.1.33 | CKAPEBPO_00588 and CKAPEBPO_00589 | -
THRD_L: L-threonine deaminase | L-threonine zwitterion -> 2-oxobutanoate + ammonium | cytosol | 4.3.1.19 | CKAPEBPO_04386 or CKAPEBPO_03729 | -